One subsystem of 2016_06_29_EIs (marichards/methanococcus), a genome-scale metabolic model of an organism or community that the file does not name: 9 reactions and 7 genes.

1. P1,P4-Bis(5'-nucleosyl)-tetraphosphate nucleotidohydrolase, EC 3.6.1.17
   H2O + UppppU -> UMP + UTP  (cytosol)
   Genes: MMP0331

2. UTP:ammonia ligase(ADP-forming), EC 6.3.4.2
   ATP + NH3 + UTP <-> 2 H+ + Phosphate + ADP + CTP  (cytosol)
   Genes: MMP0893

3. UTP:ammonia ligase(ADP-forming), EC 6.3.4.2
   H2O + ATP + L-Glutamine + UTP -> 2 H+ + Phosphate + ADP + CTP + L-Glutamate  (cytosol)
   Genes: MMP0893

4. ATP:CMP phosphotransferase, EC 2.7.4.14
   ATP + dCMP <-> ADP + dCDP  (cytosol)
   Genes: MMP0626

5. ATP:CMP phosphotransferase, EC 2.7.4.14
   ATP + CMP <-> ADP + CDP  (cytosol)
   Genes: MMP0626

6. 5-Methylcytosine aminohydrolase, EC 3.5.4.1
   H+ + H2O + 5-Methylcytosine -> NH3 + Thymine  (cytosol)
   Genes: MMP0869

7. ITP:cytidine 5'-phosphotransferase, EC 2.7.1.48
   ITP + Cytidine <-> CMP + IDP  (cytosol)
   Genes: MMP0626

8. 5,10-Methylenetetrahydromethanopterin dUMP C-methyltransferase
   dUMP + 5,10-Methylenetetrahydromethanopterin <-> dTMP + 7,8-Dihydromethanopterin  (cytosol)
   Genes: MMP1379 and MMP0986

9. ATP:dTMP phosphotransferase, EC 2.7.4.12, 2.7.4.9
   ATP + dTMP <-> ADP + dTDP  (cytosol)
   Genes: MMP1034

Subsystem: Pyrimidine Conversions